Complete_Halomonas (EnuhBlaise/Halomonas-elongata-Genome-Scale-Model): Exchange and demand reactions
Organism: an organism or community that the file does not name
260 reactions.

Boundary reactions, extracellular space, both ways: D-Glucose; H2O; Chloride; Phosphate; L-Asparagine; Fe3+; Potassium; Benzoate; Calcium; Magnesium; Mn2+; Co2+; Zinc; Cu2+; O2; D-Fructose; Sulfate.
Boundary reactions, extracellular space, leaves the system: 1,4-alpha-D-glucan; H+; 2 Hydroxymethyl phenol; 2-Phosphoglycolate; 3,4-Dihydroxybenzoate; 3,4-Dihydroxy-trans-cinnamate; 3,4-Dihydroxyphenylacetaldehyde; L-Leucine; 3 Hydroxyphenylacetic acid; 3-Methylbutanoic acid; L-alanine-D-glutamate-meso-2,6-diaminoheptanedioate; 4-Hydroxybenzoate; L-Alanine; 4-Hydroxy-L-threonine; L-alanine-D-glutamate-meso-2,6-diaminoheptanedioate-D-alanine; 5-Methylthio-D-ribose; Dextrin; L-Arabinose; 4-Aminobutanoate; Acetoacetate; Acetaldehyde; N-Acetyl-D-glucosamine; Acetate; Choline; N-Acetyl-D-mannosamine; N-Acetylmuramate; O-Acetyl-L-serine; R Acetoin; Adenosine; Ammonium; Adenine; Agmatine; L-Malate; D-Alanyl-D-alanine; L-Cysteine; D-Alanine; L-Glutamine; Glycine; L-Serine; L-Threonine; L-Arginine; Allantoin; Cys-Gly; Maltose; Maltotriose; N-Acetyl-D-glucosamine(anhydrous)N-Acetylmuramic acid; D Arabinose; L-Lysine; Ornithine; L-Aspartate; L-Phenylalanine; Arsenite; Arsenate; L-Proline; Methanol; Butanol; Butyrate (n-C4:0); 1,5-Diaminopentane; Choline sulfate; N,N'-diacetylchitobiose; Citrate; Succinate; Formate; Cold adapted KDO(2)-lipid (A); Oxalate; CO2; Core oligosaccharide lipid A; L-Carnitine; Cyanate; L-Glutamate; Cytidine; Diacetyl; Deoxyadenosine; Decanoate (n-C10:0); Deoxycytidine; Dodecanoate (n-C12:0); 2-Dehydro-3-deoxy-D-gluconate; D-Lactate; Dimethyl sulfide; Dimethyl sulfoxide; Dopamine; Deoxyribose; D-Serine; Deoxyuridine; D-Galacturonate; Hexadecanoate (n-C16:0); Hexadecenoate (n-C16:1); Octadecanoate (n-C18:0); Octadecenoate (n-C18:1); Tetradecanoate (n-C14:0); Ethanolamine; Ethanol; H2; Formaldehyde; Fe2+; Fe(III)dicitrate; Ferric 2,3-dihydroxybenzoylserine; Fe(III)hydroxamate; Fe(III)hydoxamate, unloaded; Ferrichrome; Ferrichrome minus Fe(III); Enterochelin; Fe-enterobactin; Ferroxamine; Ferroxamine minus Fe(3); Ferulate; Formamide; Folate; D-Fructuronate; L-Fucose; Fumarate; Sn-Glycero-3-phosphocholine; Sn-Glycero-3-phosphoethanolamine; Glycerophosphoglycerol; Sn-Glycero-3-phospho-1-inositol; Glycerophosphoserine; D-Galactose; Beta D-Galactose; D-Galactonate; D Galactarate; D-Galactarate; Galactitol; D-Glucosamine; Reduced glutathione; D-Gluconate; D-Glucarate; D-Glucuronate 1-phosphate; D-Glucuronate; Glycerol 3-phosphate; Glycine betaine; Glycerol 2-phosphate; Glycolate; Glycerol; Oxidized glutathione; Hydrogen peroxide; Guanine; Hydrogen sulfide; Protoheme; Hexanesulfonate; L-Histidine; L-Homoserine; 4-Hydroxyphenylacetate; Hypoxanthine; Hexanoate (n-C6:0); Taurine; L-Isoleucine; Indole; Myo-Inositol; KDO(2)-lipid IV(A); Alpha L Arabinan.
Boundary reactions, extracellular space, leaves the system: Lactose; L-alanine-D-glutamate; L-alanine-L-glutamate; KDO(2)-lipid (A); L-Lactate; D-Malate; Maltoheptaose; Maltohexaose; Maltopentaose; Maltotetraose; D-Mannose 1-phosphate; D-Mannose; Two linked disacharide pentapeptide murein units (uncrosslinked, middle of chain); Two disacharide linked murein units, pentapeptide crosslinked tetrapeptide (A2pm->D-ala) (middle of chain); Three disacharide linked murein units (pentapeptide crosslinked tetrapeptide (A2pm->D-ala) tetrapeptide corsslinked tetrapeptide (A2pm->D-ala)) (middle of chain); Two disacharide linked murein units, tetrapeptide corsslinked tetrapeptide (A2pm->D-ala) (middle of chain); Three disacharide linked murein units (tetrapeptide crosslinked tetrapeptide (A2pm->D-ala) & tetrapeptide corsslinked tetrapeptide (A2pm->D-ala)) (middle of chain); Two linked disacharide pentapeptide and tetrapeptide murein units (uncrosslinked, middle of chain); Two linked disacharide tetrapeptide murein units (uncrosslinked, middle of chain); Two linked disacharide tetrapeptide and tripeptide murein units (uncrosslinked, middle of chain); Two linked disacharide pentapeptide and tripeptide murein units (uncrosslinked, middle of chain); Melibiose; L-Methionine; D-Mannitol; Molybdate; Undecaprenyl diphosphate; Nitrous oxide; Nicotinate; NMN; Nitrite; UMP; Nitrate; Nitric oxide; Uridine; Oxaloacetate; Octanoate (n-C8:0); Orotate; Phenylacetaldehyde; Phenylacetic acid; Phthiocerol dimycocerosate A (Mtb); (R)-Pantothenate; Propionate (n-C3:0); L-Prolinylglycine; Putrescine; Pyridoxamine; Pyridoxine; Pyruvate; Quinate; Urate; L-Tryptophan; L-Tyrosine; L-Valine; Raffinose; Ribitol; Spermidine; Urea; D-Ribose; Salmochelin-S4-Fe-III; Salmochelin-S4; Salicin; D-Sorbitol; Sulfite; Sulfur; Sucrose; Trans 4 Hydroxycinnamate; D-tartrate; L-tartrate; Tetrathionate; Thiamin; Thymidine; Trimethylamine; Trimethylamine N-oxide; Toluene; Trehalose; Thiosulfate; Tetradecenoate (n-C14:1); Undecaprenyl phosphate; UDP-D-glucuronate; Uracil; Xanthine; Xanthosine; D-Xylose; L Ectoine.
Boundary reactions, cytosol, leaves the system: 2-Octaprenyl-6-hydroxyphenol; P-Cresol; 4-Hydroxy-benzyl alcohol; 5'-deoxyribose; Bis-molybdopterin guanine dinucleotide; Heme O; Lipoate (protein bound); (2R,4S)-2-methyl-2,3,3,4-tetrahydroxytetrahydrofuran; Siroheme; Poly-beta-hydroxybutyrate.